Fatty acid oxidation in Staphylococcus epidermidis NIH051475
Subsystem of AGORA2 Staphylococcus epidermidis NIH051475, a genome-scale metabolic model of Staphylococcus epidermidis NIH051475, version 2.01. It holds 22 reactions and 16 genes.

1. acetyl-CoA C-acyltransferase (butanoyl-CoA) (r) (ACACT2r), EC 2.3.1.16
   Acetyl-CoA + Butanoyl-CoA <-> 3-Oxohexanoyl-CoA + CoA  (cytosol)
   Genes: (HMPREF1385_RS01875 or HMPREF1385_RS11415) or (WP_002499571.1 or HMPREF1385_RS11415 or HMPREF1385_RS01875)
   MetaNetX MNXR343

2. acetyl-CoA C-acyltransferase (hexanoyl-CoA) (r) (ACACT3r), EC 2.3.1.16
   Acetyl-CoA + Hexanoyl-CoA (n-C6:0CoA) <-> 3-Oxooctanoyl-CoA + CoA  (cytosol)
   Genes: HMPREF1385_RS01875 or HMPREF1385_RS11415
   MetaNetX MNXR344

3. acetyl-CoA C-acyltransferase (octanoyl-CoA) (r) (ACACT4r), EC 2.3.1.16
   Acetyl-CoA + Octanoyl-CoA (n-C8:0CoA) <-> 3-Oxodecanoyl-CoA + CoA  (cytosol)
   Genes: HMPREF1385_RS11415 or HMPREF1385_RS01875
   MetaNetX MNXR345

4. acetyl-CoA C-acyltransferase (decanoyl-CoA) (r) (ACACT5r), EC 2.3.1.16
   Acetyl-CoA + Decanoyl-CoA (n-C10:0CoA) <-> 3-Oxododecanoyl-CoA + CoA  (cytosol)
   Genes: HMPREF1385_RS11415 or HMPREF1385_RS01875
   MetaNetX MNXR346

5. acetyl-CoA C-acyltransferase (dodecanoyl-CoA) (r) (ACACT6r), EC 2.3.1.16
   Acetyl-CoA + Dodecanoyl-CoA (n-C12:0CoA) <-> 3-Oxotetradecanoyl-CoA + CoA  (cytosol)
   Genes: HMPREF1385_RS01875 or HMPREF1385_RS11415
   MetaNetX MNXR347

6. acetyl-CoA C-acyltransferase (tetradecanoyl-CoA) (r) (ACACT7r), EC 2.3.1.16
   Acetyl-CoA + Tetradecanoyl-CoA (n-C14:0CoA) <-> 3-oxopalmitoyl-CoA(4-) + CoA  (cytosol)
   Genes: HMPREF1385_RS01875 or HMPREF1385_RS11415
   MetaNetX MNXR348

7. O-Acylcarnitine acylhydrolase (ACAH)
   H2O + O-Acylcarnitine <-> R total + L-Carnitine + H+  (cytosol)
   Genes: HMPREF1385_RS01200

8. Acetyl Coenzyme A Carboxylase (ACCOAC), EC 6.4.1.2
   Acetyl-CoA + ATP + Bicarbonate -> ADP + H+ + Malonyl-CoA + phosphate  (cytosol)
   Genes: HMPREF1385_RS06795 or HMPREF1385_RS06790
   Rhea 11311; KEGG R00742; MetaNetX MNXR95219

9. Malonyl Coenzyme A-Acp Transacylase (MCOATA), EC 2.3.1.85
   acyl carrier protein + Malonyl-CoA <-> CoA + Malonyl-[acyl-carrier protein]  (cytosol)
   Genes: HMPREF1385_RS08615 or WP_002486275.1
   MetaNetX MNXR35619

10. Acetyl Coenzyme A Acp Transacylase (ACOATA), EC 2.3.1.38
   acyl carrier protein + Acetyl-CoA <-> Acetyl-ACP + CoA  (cytosol)
   Genes: HMPREF1385_RS09755 and HMPREF1385_RS09750
   MetaNetX MNXR35617

11. fatty-acid-CoA thioesterase (hexadecanoate) (FACOAE160), EC 3.1.2.2, 3.1.2.22
   H2O + Palmitoyl-CoA (n-C16:0CoA) -> CoA + H+ + Hexadecanoate (n-C16:0)  (cytosol)
   Genes: WP_002505746.1
   Rhea 16648; KEGG R01274; MetaNetX MNXR99131

12. fatty-acid-CoA thioesterase (octadecanoate) (FACOAE180), EC 3.1.2.2
   H2O + Stearoyl-CoA (n-C18:0CoA) -> CoA + H+ + octadecanoate (n-C18:0)  (cytosol)
   Genes: WP_002505746.1
   Rhea 30142; KEGG R08174; MetaNetX MNXR99133

13. fatty-acid-CoA thioesterase (octadecenoate) (FACOAE181)
   H2O + Octadecenoyl-CoA (n-C18:1CoA) -> CoA + H+ + octadecenoate (n-C18:1)  (cytosol)
   Genes: WP_002505746.1
   MetaNetX MNXR99134

14. (3S)-3-Hydroxyacyl-CoA:NAD+ oxidoreductase (HACLCOAOR)
   (S)-3-Hydroxyacyl-CoA + NAD+ <-> 3-Oxoacyl-CoA + H+ + NADH  (cytosol)
   Genes: HMPREF1385_RS02805 or HMPREF1385_RS04610 or EQW00_RS03020 [WP_002438397.1]

15. Palmitoyl Coenzyme A Hydrolase (HMR_0350), EC 3.1.2.2
   H2O + alpha-Linolenoyl-CoA -> CoA + H+ + alpha-linolenate  (cytosol)
   Genes: WP_002505746.1

16. Palmitoyl Coenzyme A Hydrolase (HMR_0362), EC 3.1.2.2
   H2O + timnodonyl coenzyme A -> CoA + H+ + timnodonic acid C20:5, n-3  (cytosol)
   Genes: WP_002505746.1

17. Palmitoyl Coenzyme A Hydrolase (HMR_0378), EC 3.1.2.2
   cervonyl coenzyme A + H2O -> CoA + cervonic acid, C22:6 n-3 + H+  (cytosol)
   Genes: WP_002505746.1

18. Palmitoyl Coenzyme A Hydrolase (HMR_0398), EC 3.1.2.2
   H2O + linoleic coenzyme A -> CoA + H+ + linoleate  (cytosol)
   Genes: WP_002505746.1

19. Palmitoyl Coenzyme A Hydrolase (HMR_0402), EC 3.1.2.2
   H2O + gamma-linolenoyl-CoA(4-) -> CoA + H+ + gamma-linolenate  (cytosol)
   Genes: WP_002505746.1

20. Palmitoyl Coenzyme A Hydrolase (HMR_0406), EC 3.1.2.2
   dihomo-gamma-linolenyl coenzyme A + H2O -> CoA + dihomo-gamma-linolenic acid (n-6) + H+  (cytosol)
   Genes: WP_002505746.1

21. Palmitoyl Coenzyme A Hydrolase (HMR_0410), EC 3.1.2.2
   arachidonoyl-CoA(4-) + H2O -> arachidonate + CoA + H+  (cytosol)
   Genes: WP_002505746.1

22. Palmitoyl-CoA:retinol O-acyltransferase (PCOAAT)
   O2 + Palmitoyl-CoA (n-C16:0CoA) + All-trans-Retinol -> Retinyl Palmitate + CoA + H2O  (cytosol)
   Genes: WP_002486803.1 or HMPREF1385_RS11345

Genes: HMPREF1385_RS01875, HMPREF1385_RS11415, WP_002499571.1, HMPREF1385_RS01200, HMPREF1385_RS06795, HMPREF1385_RS06790, HMPREF1385_RS09755, HMPREF1385_RS09750, WP_002505746.1, HMPREF1385_RS02805, HMPREF1385_RS04610, EQW00_RS03020, HMPREF1385_RS08615, WP_002486275.1, WP_002486803.1, HMPREF1385_RS11345